# Lysine degradation - Ehrlichia chaffeensis Heartland
KEGG pathway echa00310
Organism: Ehrlichia chaffeensis Heartland (Prokaryotes > Bacteria > Alphaproteobacteria > Ehrlichia)
Projected from a reference pathway through KEGG orthologs, so not all of it need apply to this organism.
Class: Metabolism > Amino acid metabolism

Reactions:
* [Dihydrolipoyllysine-residue succinyltransferase] S-glutaryldihydrolipoyllysine => Glutaryl-CoA. Glutaryl-CoA + Enzyme N6-(dihydrolipoyl)lysine <=> CoA + [Dihydrolipoyllysine-residue succinyltransferase] S-glutaryldihydrolipoyllysine (R02571, EC 2.3.1.61). Catalysed by 2-oxoglutarate dehydrogenase E2 component (dihydrolipoamide succinyltransferase): sucB (ECHHL_0109).
* Enzyme N6-(dihydrolipoyl)lysine => Enzyme N6-(lipoyl)lysine. Enzyme N6-(dihydrolipoyl)lysine + NAD+ <=> Enzyme N6-(lipoyl)lysine + NADH + H+ (R07618, EC 1.8.1.4). Catalysed by dihydrolipoyl dehydrogenase: ECHHL_0443, ECHHL_0875.
